A KEGG organism pathway
Organism: Salinivibrio sp. YCSC6 (Prokaryotes > Bacteria > other Gammaproteobacteria > Salinivibrio) (part 1 of 8)
Projected from a reference pathway through KEGG orthologs, so not all of it need apply to this organism.

[Reaction sequence 1]
Step 1: Acetyl-[acyl-carrier protein] + Malonyl-[acyl-carrier protein] <=> Acetoacetyl-[acp]. Acetyl-[acyl-carrier protein] + Malonyl-[acyl-carrier protein] <=> Acetoacetyl-[acp] + CO2 + Acyl-carrier protein (R04355, EC 2.3.1.179, 2.3.1.41). Catalysed by 3-oxoacyl-[acyl-carrier-protein] synthase I: fabB (E8E00_03320); 3-oxoacyl-[acyl-carrier-protein] synthase II: fabF (E8E00_04605).
Step 2: Acetoacetyl-[acp] <=> (3R)-3-Hydroxybutanoyl-[acyl-carrier protein]. (3R)-3-Hydroxybutanoyl-[acyl-carrier protein] + NADP+ <=> Acetoacetyl-[acp] + NADPH + H+ (R04533, EC 1.1.1.100). Catalysed by 3-oxoacyl-[acyl-carrier protein] reductase: fabG (E8E00_04595), E8E00_15600.
Step 3: (3R)-3-Hydroxybutanoyl-[acyl-carrier protein] <=> But-2-enoyl-[acyl-carrier protein]. (3R)-3-Hydroxybutanoyl-[acyl-carrier protein] <=> But-2-enoyl-[acyl-carrier protein] + H2O (R04428, EC 4.2.1.59). Catalysed by 3-hydroxyacyl-[acyl-carrier protein] dehydratase / trans-2-decenoyl-[acyl-carrier protein] isomerase: fabA (E8E00_06685); 3-hydroxyacyl-[acyl-carrier-protein] dehydratase: fabZ (E8E00_10195).
Step 4: But-2-enoyl-[acyl-carrier protein] <=> Butyryl-[acp]. Butyryl-[acp] + NAD+ <=> But-2-enoyl-[acyl-carrier protein] + NADH + H+ (R04429, EC 1.3.1.9). Catalysed by enoyl-[acyl-carrier protein] reductase I: fabI (E8E00_15630); enoyl-[acyl-carrier protein] reductase / trans-2-enoyl-CoA reductase (NAD+): E8E00_08260. Alternatively: Butyryl-[acp] + NADP+ <=> But-2-enoyl-[acyl-carrier protein] + NADPH + H+ (R04430, EC 1.3.1.10). Catalysed by enoyl-[acyl-carrier protein] reductase I: fabI.
Step 5: Butyryl-[acp] + Malonyl-[acyl-carrier protein] <=> 3-Oxohexanoyl-[acp]. Butyryl-[acp] + Malonyl-[acyl-carrier protein] <=> 3-Oxohexanoyl-[acp] + CO2 + Acyl-carrier protein (R04952, EC 2.3.1.179, 2.3.1.41). Catalysed by 3-oxoacyl-[acyl-carrier-protein] synthase I: fabB; 3-oxoacyl-[acyl-carrier-protein] synthase II: fabF.
Step 6: 3-Oxohexanoyl-[acp] <=> (3R)-3-Hydroxyhexanoyl-[acyl-carrier protein]. (3R)-3-Hydroxyhexanoyl-[acyl-carrier protein] + NADP+ <=> 3-Oxohexanoyl-[acp] + NADPH + H+ (R04953, EC 1.1.1.100). Catalysed by 3-oxoacyl-[acyl-carrier protein] reductase: fabG, E8E00_15600.
Step 7: (3R)-3-Hydroxyhexanoyl-[acyl-carrier protein] <=> trans-Hex-2-enoyl-[acp]. (3R)-3-Hydroxyhexanoyl-[acyl-carrier protein] <=> trans-Hex-2-enoyl-[acp] + H2O (R04954, EC 4.2.1.59). Catalysed by 3-hydroxyacyl-[acyl-carrier protein] dehydratase / trans-2-decenoyl-[acyl-carrier protein] isomerase: fabA; 3-hydroxyacyl-[acyl-carrier-protein] dehydratase: fabZ.
Step 8: trans-Hex-2-enoyl-[acp] <=> Hexanoyl-[acp]. Hexanoyl-[acp] + NAD+ <=> trans-Hex-2-enoyl-[acp] + NADH + H+ (R04955, EC 1.3.1.9). Catalysed by enoyl-[acyl-carrier protein] reductase I: fabI; enoyl-[acyl-carrier protein] reductase / trans-2-enoyl-CoA reductase (NAD+): E8E00_08260. Alternatively: Hexanoyl-[acp] + NADP+ <=> trans-Hex-2-enoyl-[acp] + NADPH + H+ (R04956, EC 1.3.1.10). Catalysed by enoyl-[acyl-carrier protein] reductase I: fabI.
Step 9: Hexanoyl-[acp] + Malonyl-[acyl-carrier protein] <=> 3-Oxooctanoyl-[acp]. Hexanoyl-[acp] + Malonyl-[acyl-carrier protein] <=> 3-Oxooctanoyl-[acp] + CO2 + Acyl-carrier protein (R04957, EC 2.3.1.179, 2.3.1.41). Catalysed by 3-oxoacyl-[acyl-carrier-protein] synthase I: fabB; 3-oxoacyl-[acyl-carrier-protein] synthase II: fabF.
Step 10: 3-Oxooctanoyl-[acp] <=> (3R)-3-Hydroxyoctanoyl-[acyl-carrier protein]. (3R)-3-Hydroxyoctanoyl-[acyl-carrier protein] + NADP+ <=> 3-Oxooctanoyl-[acp] + NADPH + H+ (R04536, EC 1.1.1.100). Catalysed by 3-oxoacyl-[acyl-carrier protein] reductase: fabG, E8E00_15600.
Step 11: (3R)-3-Hydroxyoctanoyl-[acyl-carrier protein] <=> trans-Oct-2-enoyl-[acp]. (3R)-3-Hydroxyoctanoyl-[acyl-carrier protein] <=> trans-Oct-2-enoyl-[acp] + H2O (R04537, EC 4.2.1.59). Catalysed by 3-hydroxyacyl-[acyl-carrier protein] dehydratase / trans-2-decenoyl-[acyl-carrier protein] isomerase: fabA; 3-hydroxyacyl-[acyl-carrier-protein] dehydratase: fabZ.
Step 12: trans-Oct-2-enoyl-[acp] <=> Octanoyl-[acp]. Octanoyl-[acp] + NAD+ <=> trans-Oct-2-enoyl-[acp] + NADH + H+ (R04958, EC 1.3.1.9). Catalysed by enoyl-[acyl-carrier protein] reductase I: fabI; enoyl-[acyl-carrier protein] reductase / trans-2-enoyl-CoA reductase (NAD+): E8E00_08260. Alternatively: Octanoyl-[acp] + NADP+ <=> trans-Oct-2-enoyl-[acp] + NADPH + H+ (R04959, EC 1.3.1.10). Catalysed by enoyl-[acyl-carrier protein] reductase I: fabI.
Step 13: Octanoyl-[acp] + Malonyl-[acyl-carrier protein] <=> 3-Oxodecanoyl-[acp]. Octanoyl-[acp] + Malonyl-[acyl-carrier protein] <=> 3-Oxodecanoyl-[acp] + CO2 + Acyl-carrier protein (R04960, EC 2.3.1.179, 2.3.1.41). Catalysed by 3-oxoacyl-[acyl-carrier-protein] synthase I: fabB; 3-oxoacyl-[acyl-carrier-protein] synthase II: fabF.
Step 14: 3-Oxodecanoyl-[acp] <=> (3R)-3-Hydroxydecanoyl-[acyl-carrier protein]. (3R)-3-Hydroxydecanoyl-[acyl-carrier protein] + NADP+ <=> 3-Oxodecanoyl-[acp] + NADPH (R04534, EC 1.1.1.100). Catalysed by 3-oxoacyl-[acyl-carrier protein] reductase: fabG, E8E00_15600.
Step 15: (3R)-3-Hydroxydecanoyl-[acyl-carrier protein] <=> trans-Dec-2-enoyl-[acp]. (3R)-3-Hydroxydecanoyl-[acyl-carrier protein] <=> trans-Dec-2-enoyl-[acp] + H2O (R04535, EC 4.2.1.59). Catalysed by 3-hydroxyacyl-[acyl-carrier protein] dehydratase / trans-2-decenoyl-[acyl-carrier protein] isomerase: fabA; 3-hydroxyacyl-[acyl-carrier-protein] dehydratase: fabZ.
Step 16: trans-Dec-2-enoyl-[acp] <=> Decanoyl-[acp]. Decanoyl-[acp] + NAD+ <=> trans-Dec-2-enoyl-[acp] + NADH + H+ (R04961, EC 1.3.1.9). Catalysed by enoyl-[acyl-carrier protein] reductase I: fabI; enoyl-[acyl-carrier protein] reductase / trans-2-enoyl-CoA reductase (NAD+): E8E00_08260. Alternatively: Decanoyl-[acp] + NADP+ <=> trans-Dec-2-enoyl-[acp] + NADPH + H+ (R04962, EC 1.3.1.10). Catalysed by enoyl-[acyl-carrier protein] reductase I: fabI.
Step 17: Decanoyl-[acp] + Malonyl-[acyl-carrier protein] <=> 3-Oxododecanoyl-[acp]. Decanoyl-[acp] + Malonyl-[acyl-carrier protein] <=> 3-Oxododecanoyl-[acp] + CO2 + Acyl-carrier protein (R04963, EC 2.3.1.179, 2.3.1.41). Catalysed by 3-oxoacyl-[acyl-carrier-protein] synthase I: fabB; 3-oxoacyl-[acyl-carrier-protein] synthase II: fabF.
Step 18: 3-Oxododecanoyl-[acp] <=> (3R)-3-Hydroxydodecanoyl-[acyl-carrier protein]. (3R)-3-Hydroxydodecanoyl-[acyl-carrier protein] + NADP+ <=> 3-Oxododecanoyl-[acp] + NADPH + H+ (R04964, EC 1.1.1.100). Catalysed by 3-oxoacyl-[acyl-carrier protein] reductase: fabG, E8E00_15600.
Step 19: (3R)-3-Hydroxydodecanoyl-[acyl-carrier protein] <=> trans-Dodec-2-enoyl-[acp]. (3R)-3-Hydroxydodecanoyl-[acyl-carrier protein] <=> trans-Dodec-2-enoyl-[acp] + H2O (R04965, EC 4.2.1.59). Catalysed by 3-hydroxyacyl-[acyl-carrier protein] dehydratase / trans-2-decenoyl-[acyl-carrier protein] isomerase: fabA; 3-hydroxyacyl-[acyl-carrier-protein] dehydratase: fabZ.
Step 20: trans-Dodec-2-enoyl-[acp] <=> Dodecanoyl-[acyl-carrier protein]. Dodecanoyl-[acyl-carrier protein] + NAD+ <=> trans-Dodec-2-enoyl-[acp] + NADH + H+ (R04724, EC 1.3.1.9). Catalysed by enoyl-[acyl-carrier protein] reductase I: fabI; enoyl-[acyl-carrier protein] reductase / trans-2-enoyl-CoA reductase (NAD+): E8E00_08260. Alternatively: Dodecanoyl-[acyl-carrier protein] + NADP+ <=> trans-Dodec-2-enoyl-[acp] + NADPH + H+ (R04725, EC 1.3.1.10). Catalysed by enoyl-[acyl-carrier protein] reductase I: fabI.
Step 21: Dodecanoyl-[acyl-carrier protein] + Malonyl-[acyl-carrier protein] <=> 3-Oxotetradecanoyl-[acp]. Dodecanoyl-[acyl-carrier protein] + Malonyl-[acyl-carrier protein] <=> 3-Oxotetradecanoyl-[acp] + CO2 + Acyl-carrier protein (R04726, EC 2.3.1.179, 2.3.1.41). Catalysed by 3-oxoacyl-[acyl-carrier-protein] synthase I: fabB; 3-oxoacyl-[acyl-carrier-protein] synthase II: fabF.
Step 22: 3-Oxotetradecanoyl-[acp] <=> (3R)-3-Hydroxytetradecanoyl-[acyl-carrier protein]. (3R)-3-Hydroxytetradecanoyl-[acyl-carrier protein] + NADP+ <=> 3-Oxotetradecanoyl-[acp] + NADPH + H+ (R04566, EC 1.1.1.100). Catalysed by 3-oxoacyl-[acyl-carrier protein] reductase: fabG, E8E00_15600.
Step 23: (3R)-3-Hydroxytetradecanoyl-[acyl-carrier protein] <=> trans-Tetradec-2-enoyl-[acp]. (3R)-3-Hydroxytetradecanoyl-[acyl-carrier protein] <=> trans-Tetradec-2-enoyl-[acp] + H2O (R04568, EC 4.2.1.59). Catalysed by 3-hydroxyacyl-[acyl-carrier protein] dehydratase / trans-2-decenoyl-[acyl-carrier protein] isomerase: fabA; 3-hydroxyacyl-[acyl-carrier-protein] dehydratase: fabZ.
Step 24: trans-Tetradec-2-enoyl-[acp] <=> Tetradecanoyl-[acp]. Tetradecanoyl-[acp] + NAD+ <=> trans-Tetradec-2-enoyl-[acp] + NADH + H+ (R04966, EC 1.3.1.9). Catalysed by enoyl-[acyl-carrier protein] reductase I: fabI; enoyl-[acyl-carrier protein] reductase / trans-2-enoyl-CoA reductase (NAD+): E8E00_08260. Alternatively: Tetradecanoyl-[acp] + NADP+ <=> trans-Tetradec-2-enoyl-[acp] + NADPH + H+ (R04967, EC 1.3.1.10). Catalysed by enoyl-[acyl-carrier protein] reductase I: fabI.
Step 25: Tetradecanoyl-[acp] + Malonyl-[acyl-carrier protein] <=> 3-Oxohexadecanoyl-[acp]. Tetradecanoyl-[acp] + Malonyl-[acyl-carrier protein] <=> 3-Oxohexadecanoyl-[acp] + CO2 + Acyl-carrier protein (R04968, EC 2.3.1.179, 2.3.1.41). Catalysed by 3-oxoacyl-[acyl-carrier-protein] synthase I: fabB; 3-oxoacyl-[acyl-carrier-protein] synthase II: fabF.
Step 26: 3-Oxohexadecanoyl-[acp] <=> (3R)-3-Hydroxypalmitoyl-[acyl-carrier protein]. (3R)-3-Hydroxypalmitoyl-[acyl-carrier protein] + NADP+ <=> 3-Oxohexadecanoyl-[acp] + NADPH + H+ (R04543, EC 1.1.1.100). Catalysed by 3-oxoacyl-[acyl-carrier protein] reductase: fabG, E8E00_15600.
Step 27: (3R)-3-Hydroxypalmitoyl-[acyl-carrier protein] <=> trans-Hexadec-2-enoyl-[acp]. (3R)-3-Hydroxypalmitoyl-[acyl-carrier protein] <=> trans-Hexadec-2-enoyl-[acp] + H2O (R04544, EC 4.2.1.59). Catalysed by 3-hydroxyacyl-[acyl-carrier protein] dehydratase / trans-2-decenoyl-[acyl-carrier protein] isomerase: fabA; 3-hydroxyacyl-[acyl-carrier-protein] dehydratase: fabZ.
Step 28: trans-Hexadec-2-enoyl-[acp] <=> Hexadecanoyl-[acp]. Hexadecanoyl-[acp] + NAD+ <=> trans-Hexadec-2-enoyl-[acp] + NADH + H+ (R04969, EC 1.3.1.9). Catalysed by enoyl-[acyl-carrier protein] reductase I: fabI; enoyl-[acyl-carrier protein] reductase / trans-2-enoyl-CoA reductase (NAD+): E8E00_08260. Alternatively: Hexadecanoyl-[acp] + NADP+ <=> trans-Hexadec-2-enoyl-[acp] + NADPH + H+ (R04970, EC 1.3.1.10). Catalysed by enoyl-[acyl-carrier protein] reductase I: fabI.

[Reaction sequence 2 (genes listed for only part of it)]
Step 1: Palmitoyl-CoA <=> trans-Hexadec-2-enoyl-CoA. Palmitoyl-CoA + FAD <=> trans-Hexadec-2-enoyl-CoA + FADH2 (R01279, EC 1.3.99.-). Catalysed by acyl-CoA dehydrogenase: E8E00_08270, E8E00_10020.
Step 2: trans-Hexadec-2-enoyl-CoA <=> (S)-3-Hydroxyhexadecanoyl-CoA. (S)-3-Hydroxyhexadecanoyl-CoA <=> trans-Hexadec-2-enoyl-CoA + H2O (R04738, EC 4.2.1.17). Catalysed by 3-hydroxyacyl-CoA dehydrogenase / enoyl-CoA hydratase / 3-hydroxybutyryl-CoA epimerase: fadJ (E8E00_03270); 3-hydroxyacyl-CoA dehydrogenase / enoyl-CoA hydratase / 3-hydroxybutyryl-CoA epimerase / enoyl-CoA isomerase: fadB (E8E00_00085).
Step 3: (S)-3-Hydroxyhexadecanoyl-CoA <=> 3-Oxopalmitoyl-CoA. (S)-3-Hydroxyhexadecanoyl-CoA + NAD+ <=> 3-Oxopalmitoyl-CoA + NADH + H+ (R04737, EC 1.1.1.35). Catalysed by 3-hydroxyacyl-CoA dehydrogenase / enoyl-CoA hydratase / 3-hydroxybutyryl-CoA epimerase: fadJ; 3-hydroxyacyl-CoA dehydrogenase / enoyl-CoA hydratase / 3-hydroxybutyryl-CoA epimerase / enoyl-CoA isomerase: fadB.
Step 4: 3-Oxopalmitoyl-CoA <=> Tetradecanoyl-CoA + Acetyl-CoA. Tetradecanoyl-CoA + Acetyl-CoA <=> CoA + 3-Oxopalmitoyl-CoA (R03991, EC 2.3.1.16). Catalysed by acetyl-CoA acyltransferase: fadA (E8E00_00080), fadI (E8E00_03265).
Step 5: Tetradecanoyl-CoA <=> trans-Tetradec-2-enoyl-CoA. Tetradecanoyl-CoA + FAD <=> trans-Tetradec-2-enoyl-CoA + FADH2 (R03990, EC 1.3.99.-). Catalysed by acyl-CoA dehydrogenase: E8E00_08270, E8E00_10020.
Step 6: trans-Tetradec-2-enoyl-CoA <=> (S)-3-Hydroxytetradecanoyl-CoA. (S)-3-Hydroxytetradecanoyl-CoA <=> trans-Tetradec-2-enoyl-CoA + H2O (R04740, EC 4.2.1.17). Catalysed by 3-hydroxyacyl-CoA dehydrogenase / enoyl-CoA hydratase / 3-hydroxybutyryl-CoA epimerase: fadJ; 3-hydroxyacyl-CoA dehydrogenase / enoyl-CoA hydratase / 3-hydroxybutyryl-CoA epimerase / enoyl-CoA isomerase: fadB.
Step 7: (S)-3-Hydroxytetradecanoyl-CoA <=> 3-Oxotetradecanoyl-CoA. (S)-3-Hydroxytetradecanoyl-CoA + NAD+ <=> 3-Oxotetradecanoyl-CoA + NADH (R04739, EC 1.1.1.35). Catalysed by 3-hydroxyacyl-CoA dehydrogenase / enoyl-CoA hydratase / 3-hydroxybutyryl-CoA epimerase: fadJ; 3-hydroxyacyl-CoA dehydrogenase / enoyl-CoA hydratase / 3-hydroxybutyryl-CoA epimerase / enoyl-CoA isomerase: fadB.
Step 8: 3-Oxotetradecanoyl-CoA <=> Lauroyl-CoA + Acetyl-CoA. Lauroyl-CoA + Acetyl-CoA <=> CoA + 3-Oxotetradecanoyl-CoA (R03858, EC 2.3.1.16). Catalysed by acetyl-CoA acyltransferase: fadA, fadI.
Step 9: Lauroyl-CoA <=> 2-trans-Dodecenoyl-CoA. Lauroyl-CoA + FAD <=> 2-trans-Dodecenoyl-CoA + FADH2 (R03857, EC 1.3.99.-). Catalysed by acyl-CoA dehydrogenase: E8E00_08270, E8E00_10020.
Step 10: 2-trans-Dodecenoyl-CoA <=> (S)-3-Hydroxydodecanoyl-CoA. (S)-3-Hydroxydodecanoyl-CoA <=> 2-trans-Dodecenoyl-CoA + H2O (R04170, EC 4.2.1.17). Catalysed by 3-hydroxyacyl-CoA dehydrogenase / enoyl-CoA hydratase / 3-hydroxybutyryl-CoA epimerase: fadJ; 3-hydroxyacyl-CoA dehydrogenase / enoyl-CoA hydratase / 3-hydroxybutyryl-CoA epimerase / enoyl-CoA isomerase: fadB.
Step 11: (S)-3-Hydroxydodecanoyl-CoA <=> 3-Oxododecanoyl-CoA. (S)-3-Hydroxydodecanoyl-CoA + NAD+ <=> 3-Oxododecanoyl-CoA + NADH + H+ (R04741, EC 1.1.1.35). Catalysed by 3-hydroxyacyl-CoA dehydrogenase / enoyl-CoA hydratase / 3-hydroxybutyryl-CoA epimerase: fadJ; 3-hydroxyacyl-CoA dehydrogenase / enoyl-CoA hydratase / 3-hydroxybutyryl-CoA epimerase / enoyl-CoA isomerase: fadB.
Step 12: 3-Oxododecanoyl-CoA <=> Decanoyl-CoA + Acetyl-CoA. Decanoyl-CoA + Acetyl-CoA <=> CoA + 3-Oxododecanoyl-CoA (R04742, EC 2.3.1.16). Catalysed by acetyl-CoA acyltransferase: fadA, fadI.
Step 13: Decanoyl-CoA <=> trans-Dec-2-enoyl-CoA. Decanoyl-CoA + FAD <=> trans-Dec-2-enoyl-CoA + FADH2 (R04754, EC 1.3.99.-). Catalysed by acyl-CoA dehydrogenase: E8E00_08270, E8E00_10020.
Step 14: trans-Dec-2-enoyl-CoA <=> (S)-Hydroxydecanoyl-CoA. (S)-Hydroxydecanoyl-CoA <=> trans-Dec-2-enoyl-CoA + H2O (R04744, EC 4.2.1.17). Catalysed by 3-hydroxyacyl-CoA dehydrogenase / enoyl-CoA hydratase / 3-hydroxybutyryl-CoA epimerase: fadJ; 3-hydroxyacyl-CoA dehydrogenase / enoyl-CoA hydratase / 3-hydroxybutyryl-CoA epimerase / enoyl-CoA isomerase: fadB.
Step 15: (S)-Hydroxydecanoyl-CoA <=> 3-Oxodecanoyl-CoA. Reaction R04743. No gene is listed for this step.
Step 16: 3-Oxodecanoyl-CoA <=> Octanoyl-CoA + Acetyl-CoA. Octanoyl-CoA + Acetyl-CoA <=> CoA + 3-Oxodecanoyl-CoA (R03778, EC 2.3.1.16). Catalysed by acetyl-CoA acyltransferase: fadA, fadI.
Step 17: Octanoyl-CoA <=> trans-Oct-2-enoyl-CoA. Octanoyl-CoA + FAD <=> trans-Oct-2-enoyl-CoA + FADH2 (R03777, EC 1.3.99.-). Catalysed by acyl-CoA dehydrogenase: E8E00_08270, E8E00_10020.
Step 18: trans-Oct-2-enoyl-CoA <=> (S)-3-Hydroxyoctanoyl-CoA. (S)-3-Hydroxyoctanoyl-CoA <=> trans-Oct-2-enoyl-CoA + H2O (R04746, EC 4.2.1.17). Catalysed by 3-hydroxyacyl-CoA dehydrogenase / enoyl-CoA hydratase / 3-hydroxybutyryl-CoA epimerase: fadJ; 3-hydroxyacyl-CoA dehydrogenase / enoyl-CoA hydratase / 3-hydroxybutyryl-CoA epimerase / enoyl-CoA isomerase: fadB.
Step 19: (S)-3-Hydroxyoctanoyl-CoA <=> 3-Oxooctanoyl-CoA. (S)-3-Hydroxyoctanoyl-CoA + NAD+ <=> 3-Oxooctanoyl-CoA + NADH + H+ (R04745, EC 1.1.1.35). Catalysed by 3-hydroxyacyl-CoA dehydrogenase / enoyl-CoA hydratase / 3-hydroxybutyryl-CoA epimerase: fadJ; 3-hydroxyacyl-CoA dehydrogenase / enoyl-CoA hydratase / 3-hydroxybutyryl-CoA epimerase / enoyl-CoA isomerase: fadB.
Step 20: 3-Oxooctanoyl-CoA <=> Hexanoyl-CoA + Acetyl-CoA. Hexanoyl-CoA + Acetyl-CoA <=> CoA + 3-Oxooctanoyl-CoA (R04747, EC 2.3.1.16). Catalysed by acetyl-CoA acyltransferase: fadA, fadI.
Step 21: Hexanoyl-CoA <=> trans-Hex-2-enoyl-CoA. Hexanoyl-CoA + FAD <=> trans-Hex-2-enoyl-CoA + FADH2 (R04751, EC 1.3.99.-). Catalysed by acyl-CoA dehydrogenase: E8E00_08270, E8E00_10020.
Step 22: trans-Hex-2-enoyl-CoA <=> (S)-Hydroxyhexanoyl-CoA. (S)-Hydroxyhexanoyl-CoA <=> trans-Hex-2-enoyl-CoA + H2O (R04749, EC 4.2.1.17). Catalysed by 3-hydroxyacyl-CoA dehydrogenase / enoyl-CoA hydratase / 3-hydroxybutyryl-CoA epimerase: fadJ; 3-hydroxyacyl-CoA dehydrogenase / enoyl-CoA hydratase / 3-hydroxybutyryl-CoA epimerase / enoyl-CoA isomerase: fadB.
Step 23: (S)-Hydroxyhexanoyl-CoA <=> 3-Oxohexanoyl-CoA. (S)-Hydroxyhexanoyl-CoA + NAD+ <=> 3-Oxohexanoyl-CoA + NADH + H+ (R04748, EC 1.1.1.35). Catalysed by 3-hydroxyacyl-CoA dehydrogenase / enoyl-CoA hydratase / 3-hydroxybutyryl-CoA epimerase: fadJ; 3-hydroxyacyl-CoA dehydrogenase / enoyl-CoA hydratase / 3-hydroxybutyryl-CoA epimerase / enoyl-CoA isomerase: fadB.
Step 24: 3-Oxohexanoyl-CoA <=> Butanoyl-CoA + Acetyl-CoA. Acetyl-CoA + Butanoyl-CoA <=> CoA + 3-Oxohexanoyl-CoA (R01177, EC 2.3.1.16, 2.3.1.9). Catalysed by acetyl-CoA C-acetyltransferase: E8E00_10370; acetyl-CoA acyltransferase: fadA, fadI.
Step 25: Butanoyl-CoA <=> Crotonoyl-CoA. Butanoyl-CoA + FAD <=> FADH2 + Crotonoyl-CoA (R01175, EC 1.3.99.-). Catalysed by acyl-CoA dehydrogenase: E8E00_08270, E8E00_10020.
Step 26: Crotonoyl-CoA <=> (S)-3-Hydroxybutanoyl-CoA. (S)-3-Hydroxybutanoyl-CoA <=> Crotonoyl-CoA + H2O (R03026, EC 4.2.1.17). Catalysed by 3-hydroxyacyl-CoA dehydrogenase / enoyl-CoA hydratase / 3-hydroxybutyryl-CoA epimerase: fadJ; 3-hydroxyacyl-CoA dehydrogenase / enoyl-CoA hydratase / 3-hydroxybutyryl-CoA epimerase / enoyl-CoA isomerase: fadB.
Step 27: (S)-3-Hydroxybutanoyl-CoA <=> Acetoacetyl-CoA. (S)-3-Hydroxybutanoyl-CoA + NAD+ <=> Acetoacetyl-CoA + NADH + H+ (R01975, EC 1.1.1.35). Catalysed by 3-hydroxyacyl-CoA dehydrogenase / enoyl-CoA hydratase / 3-hydroxybutyryl-CoA epimerase: fadJ; 3-hydroxyacyl-CoA dehydrogenase / enoyl-CoA hydratase / 3-hydroxybutyryl-CoA epimerase / enoyl-CoA isomerase: fadB.
Step 28: Acetoacetyl-CoA <=> Acetyl-CoA. 2 Acetyl-CoA <=> CoA + Acetoacetyl-CoA (R00238, EC 2.3.1.16, 2.3.1.9). Catalysed by acetyl-CoA C-acetyltransferase: E8E00_10370; acetyl-CoA acyltransferase: fadA, fadI.

[Reaction sequence 3 (genes listed for only part of it)]
Step 1: GTP <=> Formamidopyrimidine nucleoside triphosphate. GTP + H2O <=> Formamidopyrimidine nucleoside triphosphate (R00428, EC 3.5.4.16). Catalysed by GTP cyclohydrolase IA: folE (E8E00_05730).
Step 2: Formamidopyrimidine nucleoside triphosphate <=> 2,5-Diaminopyrimidine nucleoside triphosphate. Formamidopyrimidine nucleoside triphosphate + H2O <=> 2,5-Diaminopyrimidine nucleoside triphosphate + Formate (R05046, EC 3.5.4.16). Catalysed by GTP cyclohydrolase IA: folE.
Step 3: 2,5-Diaminopyrimidine nucleoside triphosphate <=> 2,5-Diamino-6-(5'-triphosphoryl-3',4'-trihydroxy-2'-oxopentyl)-amino-4-oxopyrimidine (R05048, EC 3.5.4.16). Catalysed by GTP cyclohydrolase IA: folE.
Step 4: 2,5-Diamino-6-(5'-triphosphoryl-3',4'-trihydroxy-2'-oxopentyl)-amino-4-oxopyrimidine <=> 7,8-Dihydroneopterin 3'-triphosphate. 7,8-Dihydroneopterin 3'-triphosphate + H2O <=> 2,5-Diamino-6-(5'-triphosphoryl-3',4'-trihydroxy-2'-oxopentyl)-amino-4-oxopyrimidine (R04639, EC 3.5.4.16). Catalysed by GTP cyclohydrolase IA: folE.
Step 5: 7,8-Dihydroneopterin 3'-triphosphate <=> Dihydroneopterin phosphate. 7,8-Dihydroneopterin 3'-triphosphate + H2O <=> Dihydroneopterin phosphate + Diphosphate (R04638, EC 3.6.1.67). Catalysed by dihydroneopterin triphosphate diphosphatase: E8E00_08195.
Step 6: Dihydroneopterin phosphate <=> 7,8-Dihydroneopterin. Reaction R04621. No gene is listed for this step.
Alternative to steps 5-6: 7,8-Dihydroneopterin 3'-triphosphate <=> 7,8-Dihydroneopterin. 7,8-Dihydroneopterin 3'-triphosphate + 3 H2O <=> 7,8-Dihydroneopterin + 3 Orthophosphate (R04620, EC 3.1.3.1). Catalysed by alkaline phosphatase: E8E00_12455.
Step 7: 7,8-Dihydroneopterin <=> 6-(Hydroxymethyl)-7,8-dihydropterin. 7,8-Dihydroneopterin <=> Glycolaldehyde + 6-(Hydroxymethyl)-7,8-dihydropterin (R03504, EC 4.1.2.25). Catalysed by 7,8-dihydroneopterin aldolase/epimerase/oxygenase: folB (E8E00_11845).
Step 8: 6-(Hydroxymethyl)-7,8-dihydropterin <=> 6-Hydroxymethyl-7,8-dihydropterin diphosphate. ATP + 6-(Hydroxymethyl)-7,8-dihydropterin <=> AMP + 6-Hydroxymethyl-7,8-dihydropterin diphosphate (R03503, EC 2.7.6.3). Catalysed by 2-amino-4-hydroxy-6-hydroxymethyldihydropteridine diphosphokinase: folK (E8E00_11195), folK (E8E00_11850).
Step 9: From the product of step 7: 6-(Hydroxymethyl)-7,8-dihydropterin <=> Dihydropteroate. 6-(Hydroxymethyl)-7,8-dihydropterin + 4-Aminobenzoate <=> Dihydropteroate + H2O (R03066, EC 2.5.1.15). Catalysed by dihydropteroate synthase: folP (E8E00_02080).
Step 10: From the product of step 8: 6-Hydroxymethyl-7,8-dihydropterin diphosphate <=> Dihydropteroate. 6-Hydroxymethyl-7,8-dihydropterin diphosphate + 4-Aminobenzoate <=> Diphosphate + Dihydropteroate (R03067, EC 2.5.1.15). Catalysed by dihydropteroate synthase: folP.
Step 11: Dihydropteroate <=> Dihydrofolate. ATP + Dihydropteroate + L-Glutamate <=> ADP + Orthophosphate + Dihydrofolate (R02237, EC 6.3.2.12, 6.3.2.17). Catalysed by dihydrofolate synthase / folylpolyglutamate synthase: folC (E8E00_03350).
Step 12: Dihydrofolate <=> Tetrahydrofolate. Tetrahydrofolate + NAD+ <=> Dihydrofolate + NADH + H+ (R00936, EC 1.5.1.3). Catalysed by dihydrofolate reductase: folA (E8E00_01385); dihydromonapterin reductase / dihydrofolate reductase: folM (E8E00_16725). Alternatively: Tetrahydrofolate + NADP+ <=> Dihydrofolate + NADPH + H+ (R00939, EC 1.5.1.3). Catalysed by dihydrofolate reductase: folA; dihydromonapterin reductase / dihydrofolate reductase: folM.

[Reaction sequence 4]
Step 1: beta-D-Glucose 6-phosphate <=> D-Glucono-1,5-lactone 6-phosphate. beta-D-Glucose 6-phosphate + NADP+ <=> D-Glucono-1,5-lactone 6-phosphate + NADPH + H+ (R02736, EC 1.1.1.363, 1.1.1.49). Catalysed by glucose-6-phosphate 1-dehydrogenase: E8E00_14430. Alternatively: beta-D-Glucose 6-phosphate + NAD+ <=> D-Glucono-1,5-lactone 6-phosphate + NADH + H+ (R10907, EC 1.1.1.363). Catalysed by glucose-6-phosphate 1-dehydrogenase: E8E00_14430.
Step 2: D-Glucono-1,5-lactone 6-phosphate <=> 6-Phospho-D-gluconate. D-Glucono-1,5-lactone 6-phosphate + H2O <=> 6-Phospho-D-gluconate (R02035, EC 3.1.1.31). Catalysed by 6-phosphogluconolactonase: pgl (E8E00_14425).
Step 3: 6-Phospho-D-gluconate <=> D-Ribulose 5-phosphate. 6-Phospho-D-gluconate + NADP+ <=> D-Ribulose 5-phosphate + CO2 + NADPH + H+ (R01528, EC 1.1.1.44). Catalysed by 6-phosphogluconate dehydrogenase: gnd (E8E00_14420). Alternatively: 6-Phospho-D-gluconate + NAD+ <=> D-Ribulose 5-phosphate + CO2 + NADH + H+ (R10221, EC 1.1.1.343). Catalysed by 6-phosphogluconate dehydrogenase: gnd.
Step 4: D-Ribulose 5-phosphate <=> D-Xylulose 5-phosphate (R01529, EC 5.1.3.1). Catalysed by ribulose-phosphate 3-epimerase: E8E00_12375.
Step 5: From the product of step 3: D-Ribulose 5-phosphate <=> D-Ribose 5-phosphate. D-Ribose 5-phosphate <=> D-Ribulose 5-phosphate (R01056, EC 5.3.1.6). Catalysed by ribose 5-phosphate isomerase A: rpiA (E8E00_10885).
Step 6: D-Ribose 5-phosphate + D-Xylulose 5-phosphate <=> Sedoheptulose 7-phosphate + D-Glyceraldehyde 3-phosphate. Sedoheptulose 7-phosphate + D-Glyceraldehyde 3-phosphate <=> D-Ribose 5-phosphate + D-Xylulose 5-phosphate (R01641, EC 2.2.1.1). Catalysed by transketolase: tkt (E8E00_15760).
Step 7: Sedoheptulose 7-phosphate + D-Glyceraldehyde 3-phosphate <=> D-Erythrose 4-phosphate + D-Fructose 6-phosphate (R08575, EC 2.2.1.2). Catalysed by transaldolase: tal (E8E00_15755).
Step 8: D-Erythrose 4-phosphate + D-Xylulose 5-phosphate <=> D-Fructose 6-phosphate + D-Glyceraldehyde 3-phosphate. D-Fructose 6-phosphate + D-Glyceraldehyde 3-phosphate <=> D-Erythrose 4-phosphate + D-Xylulose 5-phosphate (R01067, EC 2.2.1.1). Catalysed by transketolase: tkt.
Step 9: D-Fructose 6-phosphate <=> alpha-D-Glucose 6-phosphate. alpha-D-Glucose 6-phosphate <=> D-Fructose 6-phosphate (R13199, EC 5.3.1.9). Catalysed by glucose-6-phosphate isomerase: E8E00_01140.
Step 10: alpha-D-Glucose 6-phosphate <=> beta-D-Glucose 6-phosphate (R02739, EC 5.1.3.15, 5.3.1.9). Catalysed by glucose-6-phosphate 1-epimerase: E8E00_03585; glucose-6-phosphate isomerase: E8E00_01140.

[Reaction sequence 5]
Step 1: Acetyl-CoA + Oxaloacetate <=> Citrate. Citrate + CoA <=> Acetyl-CoA + H2O + Oxaloacetate (R00351, EC 2.3.3.1, 2.3.3.5). Catalysed by citrate synthase: E8E00_08760; 2-methylcitrate synthase: prpC (E8E00_07650).
Step 2: Citrate <=> Isocitrate. Citrate <=> cis-Aconitate + H2O (R01325, EC 4.2.1.3). Catalysed by aconitate hydratase: acnA (E8E00_16285); aconitate hydratase 2 / 2-methylisocitrate dehydratase: acnB (E8E00_11320). Then: Isocitrate <=> cis-Aconitate + H2O (R01900, EC 4.2.1.3). Catalysed by aconitate hydratase: acnA; aconitate hydratase 2 / 2-methylisocitrate dehydratase: acnB. Alternatively: Citrate <=> Isocitrate (R01324, EC 4.2.1.3). Catalysed by aconitate hydratase: acnA; aconitate hydratase 2 / 2-methylisocitrate dehydratase: acnB.
Step 3: Isocitrate <=> 2-Oxoglutarate. Isocitrate + NADP+ <=> Oxalosuccinate + NADPH + H+ (R01899, EC 1.1.1.42). Catalysed by isocitrate dehydrogenase: E8E00_03860. Then: Oxalosuccinate <=> 2-Oxoglutarate + CO2 (R00268, EC 1.1.1.42). Catalysed by isocitrate dehydrogenase: E8E00_03860. Alternatively: Isocitrate + NADP+ <=> 2-Oxoglutarate + CO2 + NADPH + H+ (R00267, EC 1.1.1.42). Catalysed by isocitrate dehydrogenase: E8E00_03860.
Step 4: 2-Oxoglutarate + Enzyme N6-(lipoyl)lysine => [Dihydrolipoyllysine-residue succinyltransferase] S-succinyldihydrolipoyllysine. 2-Oxoglutarate + Thiamin diphosphate <=> 3-Carboxy-1-hydroxypropyl-ThPP + CO2 (R00621, EC 1.2.4.2). Catalysed by 2-oxoglutarate dehydrogenase E1 component: sucA (E8E00_08735). Then: 3-Carboxy-1-hydroxypropyl-ThPP + Enzyme N6-(lipoyl)lysine <=> [Dihydrolipoyllysine-residue succinyltransferase] S-succinyldihydrolipoyllysine + Thiamin diphosphate (R03316, EC 1.2.4.2). Catalysed by 2-oxoglutarate dehydrogenase E1 component: sucA. Alternatively: 2-Oxoglutarate + Enzyme N6-(lipoyl)lysine <=> [Dihydrolipoyllysine-residue succinyltransferase] S-succinyldihydrolipoyllysine + CO2 (R01700, EC 1.2.4.2). Catalysed by 2-oxoglutarate dehydrogenase E1 component: sucA.
Step 5: [Dihydrolipoyllysine-residue succinyltransferase] S-succinyldihydrolipoyllysine => Succinyl-CoA + Enzyme N6-(dihydrolipoyl)lysine. Succinyl-CoA + Enzyme N6-(dihydrolipoyl)lysine <=> CoA + [Dihydrolipoyllysine-residue succinyltransferase] S-succinyldihydrolipoyllysine (R02570, EC 2.3.1.61). Catalysed by 2-oxoglutarate dehydrogenase E2 component (dihydrolipoamide succinyltransferase): odhB (E8E00_08730).
Step 6: Enzyme N6-(dihydrolipoyl)lysine <=> Enzyme N6-(lipoyl)lysine. Enzyme N6-(dihydrolipoyl)lysine + NAD+ <=> Enzyme N6-(lipoyl)lysine + NADH + H+ (R07618, EC 1.8.1.4). Catalysed by dihydrolipoyl dehydrogenase: lpdA (E8E00_11340), E8E00_12445.
Step 7: Succinyl-CoA <=> Succinate. ATP + Succinate + CoA <=> ADP + Orthophosphate + Succinyl-CoA (R00405, EC 6.2.1.5). Catalysed by succinyl-CoA synthetase alpha subunit: sucD (E8E00_08720); succinyl-CoA synthetase beta subunit: sucC (E8E00_08725).
Step 8: Succinate <=> Fumarate. Quinone + Succinate <=> Hydroquinone + Fumarate (R02164, EC 1.3.5.1). Catalysed by succinate dehydrogenase flavoprotein subunit: sdhA (E8E00_08745); succinate dehydrogenase iron-sulfur subunit: E8E00_08740; succinate dehydrogenase cytochrome b subunit: sdhC (E8E00_08755); succinate dehydrogenase membrane anchor subunit: sdhD (E8E00_08750); succinate dehydrogenase flavoprotein subunit: frdA (E8E00_00950); succinate dehydrogenase iron-sulfur subunit: E8E00_00945; succinate dehydrogenase subunit C: frdC (E8E00_00940); succinate dehydrogenase subunit D: frdD (E8E00_00935).

This pathway is Metabolic pathways - Salinivibrio sp. YCSC6.
KEGG pathway saly01100
Class: Pathway map
